One subsystem of AGORA2 Campylobacter jejuni subsp jejuni 87330, a genome-scale metabolic model of Campylobacter jejuni subsp jejuni 87330, version 2.01: 3 reactions and 9 genes.

- 2-Dehydro-3-deoxy-D-galactonate 6-phosphate <-> Glyceraldehyde 3-phosphate + Pyruvate in the cytosol. 2-dehydro-3-deoxy-6-phosphogalactonate aldolase (EC 4.1.2.21), encoded by CJE33_RS05515 or WP_002779270.1 or WP_002891267.1 or WP_002854273.1.
- D-Glucose 1-phosphate + H+ + UTP <-> Diphosphate + UDPglucose in the cytosol. UTP-Glucose-1-Phosphate Uridylyltransferase (EC 2.7.7.9), encoded by WP_002851421.1 or CJE33_RS00910.
- UDPglucose <-> UDP-D-galactose(2-) in the cytosol. UDPglucose 4-Epimerase (EC 5.1.3.2), encoded by WP_002853529.1 or CJE33_RS00630 or CJE33_RS05025.

Genes: CJE33_RS05515, WP_002779270.1, WP_002891267.1, WP_002854273.1, WP_002851421.1, CJE33_RS00910, WP_002853529.1, CJE33_RS00630, CJE33_RS05025

Subsystem: Galactose metabolism